One subsystem of SRR9220014.asm1 (Gibbons-Lab/2021_microbiome_course_data), a genome-scale metabolic model of an organism or community that the file does not name: 16 reactions and 16 genes.
The model file names no subsystems; reactions are grouped by the subsystem or pathway that their identifiers have in BiGG, VMH, KEGG or MetaCyc, so a group may be only a fragment of its pathway.

reaction | equation | compartment | EC | gene rule | PMID
Formimidoylglutamase | N-Formimidoyl-L-glutamate + H2O => Formamide + L-Glutamate | cytosol | 3.5.3.8 | - | -
Histidinol-phosphate transaminase | L-Glutamate + 3-(Imidazol-4-yl)-2-oxopropyl phosphate => 2-Oxoglutarate + L-Histidinol phosphate | cytosol | 2.6.1.9 | k141_1188_115 or k141_1622_222 or k141_827_130 | -
Histidinol-phosphatase | H2O + L-Histidinol phosphate => L-Histidinol + Phosphate | cytosol | 3.1.3.15 | k141_1188_272 or k141_1622_221 | -
Histidinol dehydrogenase, cytosol | H2O + L-Histidinol + 2 Nicotinamide adenine dinucleotide => 3 H+ + L-Histidine + 2 Nicotinamide adenine dinucleotide - reduced | cytosol | 1.1.1.23 | k141_1622_223 | -
Histidase r | L-Histidine => Ammonium + Urocanate | cytosol | 4.3.1.3 | k141_591_1 | -
Urocanase | H2O + Urocanate => 4-Imidazolone-5-propanoate | cytosol | 4.2.1.49 | k141_591_2 | -
Histidinol dehydrogenase | H2O + L-Histidinol + 2 Nicotinamide adenine dinucleotide => 3 H+ + L-Histidine + 2 Nicotinamide adenine dinucleotide - reduced | cytosol | 1.1.1.23 | k141_1622_223 | -
Histidinol dehydrogenase step (Histidinal forming) | L-Histidinol + Nicotinamide adenine dinucleotide <=> H+ + L-histidinal + Nicotinamide adenine dinucleotide - reduced | cytosol | - | k141_1622_223 | -
Histidinol dehydrogenase (histidine forming) | H2O + L-histidinal + Nicotinamide adenine dinucleotide => 2 H+ + L-Histidine + Nicotinamide adenine dinucleotide - reduced | cytosol | - | k141_1622_223 | -
Phosphoribosylpyrophosphate synthetase | ATP + Alpha-D-Ribose 5-phosphate <=> AMP + H+ + 5-Phospho-alpha-D-ribose 1-diphosphate | cytosol | 2.7.6.1 | k141_1574_44 or k141_270_125 | -
ATP phosphoribosyltransferase | ATP + 5-Phospho-alpha-D-ribose 1-diphosphate => Diphosphate + 1-(5-Phosphoribosyl)-ATP | cytosol | 2.4.2.17 | k141_1622_224 | -
Phosphoribosyl-ATP pyrophosphatase | H2O + 1-(5-Phosphoribosyl)-ATP => H+ + Diphosphate + 1-(5-Phosphoribosyl)-AMP | cytosol | 3.6.1.31 | k141_1622_217 or k141_1622_223 or k141_1971_129 | -
Phosphoribosyl-AMP cyclohydrolase | H2O + 1-(5-Phosphoribosyl)-AMP => 1-(5-Phosphoribosyl)-5-[(5-phosphoribosylamino)methylideneamino]imidazole-4-carboxamide | cytosol | 3.5.4.19 | k141_1622_217 or k141_1622_223 | -
1-(5-phosphoribosyl)-5-[(5-phosphoribosylamino)methylideneamino)imidazole-4-carboxamide isomerase | 1-(5-Phosphoribosyl)-5-[(5-phosphoribosylamino)methylideneamino]imidazole-4-carboxamide <=> 5-[(5-phospho-1-deoxyribulos-1-ylamino)methylideneamino]-1-(5-phosphoribosyl)imidazole-4-carboxamide | cytosol | 5.3.1.16 | k141_1622_219 | -
Imidazole-glycerol-3-phosphate synthase | L-Glutamine + 5-[(5-phospho-1-deoxyribulos-1-ylamino)methylideneamino]-1-(5-phosphoribosyl)imidazole-4-carboxamide => 5-Amino-1-(5-Phospho-D-ribosyl)imidazole-4-carboxamide + D-erythro-1-(Imidazol-4-yl)glycerol 3-phosphate + L-Glutamate + H+ | cytosol | 2.4.2.-, 4.1.3.- | k141_1622_218 or k141_1622_220 or (k141_1622_218 and k141_1622_220) | -
Imidazoleglycerol-phosphate dehydratase | D-erythro-1-(Imidazol-4-yl)glycerol 3-phosphate => H2O + 3-(Imidazol-4-yl)-2-oxopropyl phosphate | cytosol | 4.2.1.19 | k141_1622_221 | -

Genes: k141_1622_224, k141_1622_223, k141_591_1, k141_1188_272, k141_1622_221, k141_1188_115, k141_1622_222, k141_827_130, k141_1622_218, k141_1622_220, k141_1622_217, k141_1971_129, k141_1622_219, k141_1574_44, k141_270_125, k141_591_2

Subsystem: Histidine metabolism